model_Cauris2020 (icakin/Candidas): Indole alkaloid biosynthesis
Organism: an organism or community that the file does not name
5 reactions.

1. Strictosidine aglycone <=> Dialdehyde
   C03309_Strictosidine aglycone <=> C11678_Dialdehyde  (cytoplasmic)

2. Dialdehyde + H+ <=> 4,21-Dehydrocorynantheine aldehyde + H2O
   C00080_H+ + C11678_Dialdehyde <=> C11679_4,21-Dehydrocorynantheine aldehyde + C00001  (cytoplasmic)

3. 4,21-Dehydrocorynantheine aldehyde <=> 4,21-Dehydrogeissoschizine
   C11679_4,21-Dehydrocorynantheine aldehyde <=> C03677_4,21-Dehydrogeissoschizine  (cytoplasmic)

4. 4,21-Dehydrogeissoschizine <=> Cathenamine
   C03677_4,21-Dehydrogeissoschizine <=> C11680_Cathenamine + C00080_H+  (cytoplasmic)

5. 16-Epivellosimine <=> Vellosimine
   C11633_16-Epivellosimine <=> C11634_Vellosimine  (cytoplasmic)